EMBL GEMs Anaerococcus prevotii DSM 20548: Methionine Metabolism
Organism: Anaerococcus prevotii DSM 20548
15 reactions and 9 genes.
The model file names no subsystems; reactions are grouped by the subsystem or pathway that their identifiers have in BiGG, VMH, KEGG or MetaCyc, so a group may be only a fragment of its pathway.

1. Homoserine O trans acetylase (HSERTA), EC 2.3.1.31
   Acetyl-CoA + L-Homoserine <-> CoA + O Acetyl L homoserine  (cytosol)
   Genes: WP_015777244.1 or WP_015777245.1

2. O acetylhomoserine  thiol  lyase (AHSERL2), EC 2.5.1.49
   Hydrogen sulfide + O Acetyl L homoserine -> Acetate + H+ + L-Homocysteine  (cytosol)
   Genes: WP_015777245.1

3. Adenosylhomocysteinase (AHCi), EC 3.3.1.1
   S-Adenosyl-L-homocysteine + H2O <-> Adenosine + L-Homocysteine  (cytosol)

4. Cystathionine beta synthase (CYSTS), EC 4.2.1.22
   L-Homocysteine + L-Serine -> L-Cystathionine + H2O  (cytosol)

5. Cystathionine g lyase (CYSTGL), EC 4.4.1.1
   L-Cystathionine + H2O -> 2-Oxobutanoate + L-Cysteine + Ammonium  (cytosol)
   Genes: WP_015777882.1

6. O-succinylhomoserine lyase (L-cysteine) (SHSL1), EC 2.5.1.48
   L-Cysteine + O-Succinyl-L-homoserine -> L-Cystathionine + H+ + Succinate  (cytosol)
   Genes: WP_015777245.1

7. Cystathionine b-lyase (CYSTL), EC 4.4.1.8
   L-Cystathionine + H2O -> L-Homocysteine + Ammonium + Pyruvate  (cytosol)
   Genes: WP_015778541.1

8. Homoserine O-succinyltransferase (HSST), EC 2.3.1.46
   L-Homoserine + Succinyl-CoA -> CoA + O-Succinyl-L-homoserine  (cytosol)
   Genes: WP_015777244.1

9. O-succinylhomoserine lyase (H2S) (SHSL2r), EC 2.5.1.48
   Hydrogen sulfide + O-Succinyl-L-homoserine -> H+ + L-Homocysteine + Succinate  (cytosol)
   Genes: WP_015777245.1

10. Cytosine 5 methyltransferase (CYTOM), EC 2.1.1.37
   S-Adenosyl-L-methionine + Cytosine <-> S-Adenosyl-L-homocysteine + H+ + 5-Methylcytosine  (cytosol)
   Genes: WP_012797161.1

11. Methionine adenosyltransferase (METAT), EC 2.5.1.6
   ATP + H2O + L-Methionine -> S-Adenosyl-L-methionine + Phosphate + Diphosphate  (cytosol)
   Genes: WP_012803648.1

12. Methionine oxidation (spontaneous) (METOX1s)
   Hydrogen peroxide + L-Methionine -> H2O + L-Methionine Sulfoxide  (cytosol)
   Genes: none (spontaneous)

13. L-methionine-S-oxide reductase (METSOXR1), EC 1.8.4.14
   L-Methionine Sulfoxide + Reduced thioredoxin -> H2O + L-Methionine + Oxidized thioredoxin  (cytosol)
   Genes: WP_015777513.1 or WP_015778422.1 or (WP_015777513.1 and WP_015778635.1)

14. Methionine oxidation 2 (spontaneous) (METOX2s)
   Hydrogen peroxide + L-Methionine -> H2O + L-methionine-R-sulfoxide  (cytosol)
   Genes: none (spontaneous)

15. L-methionine-R-sulfoxide reductase (METSOXR2), EC 1.8.4.14
   L-methionine-R-sulfoxide + Reduced thioredoxin -> H2O + L-Methionine + Oxidized thioredoxin  (cytosol)
   Genes: WP_015778422.1

Genes: WP_015777245.1, WP_015777882.1, WP_015778541.1, WP_012797161.1, WP_015777244.1, WP_012803648.1, WP_015777513.1, WP_015778422.1, WP_015778635.1